Metabolic pathways - Streptomyces lydicus 103 (part 2 of 9)
KEGG pathway slc01100
Organism: Streptomyces lydicus 103 (Prokaryotes > Bacteria > Actinomycetota > Streptomyces)
The steps and any description are KEGG's general ones. This genome's genes are matched to them by orthology.
Only part of this genome's gene assignments is listed here.

Cobalamin biosynthesis, cobyrinate a,c-diamide => cobalamin (module M00122, complete in this genome)
Step 2: Adenosyl cobyrinate a,c diamide <=> Adenosyl cobyrinate hexaamide. Adenosyl cobyrinate a,c diamide + 4 L-Glutamine + 4 ATP + 4 H2O <=> Adenosyl cobyrinate hexaamide + 4 L-Glutamate + 4 Orthophosphate + 4 ADP (R05225, EC 6.3.5.10). Catalysed by adenosylcobyric acid synthase: SL103_09895.
Step 3: Adenosyl cobyrinate hexaamide <=> Adenosyl cobinamide. ATP + Adenosyl cobyrinate hexaamide + (R)-1-Aminopropan-2-ol <=> ADP + Orthophosphate + Adenosyl cobinamide (R07302, EC 6.3.1.10). Catalysed by adenosylcobinamide-phosphate synthase: SL103_09900.
Step 4: Adenosyl cobinamide <=> Adenosyl cobinamide phosphate. Adenosyl cobinamide + ATP <=> Adenosyl cobinamide phosphate + ADP (R05221, EC 2.7.1.156). Catalysed by adenosylcobinamide kinase / adenosylcobinamide-phosphate guanylyltransferase: SL103_08420. Alternatively: Adenosyl cobinamide + GTP <=> Adenosyl cobinamide phosphate + GDP (R06558, EC 2.7.1.156). Catalysed by adenosylcobinamide kinase / adenosylcobinamide-phosphate guanylyltransferase: SL103_08420.
Alternative to steps 3-4: Adenosyl cobyrinate hexaamide <=> Adenosyl cobinamide phosphate. Adenosyl cobyrinate hexaamide + D-1-Aminopropan-2-ol O-phosphate + ATP <=> Adenosyl cobinamide phosphate + ADP + Orthophosphate (R06529, EC 6.3.1.10). Catalysed by adenosylcobinamide-phosphate synthase: SL103_09900.
Step 5: Adenosyl cobinamide phosphate <=> Adenosine-GDP-cobinamide. Adenosyl cobinamide phosphate + GTP <=> Adenosine-GDP-cobinamide + Diphosphate (R05222, EC 2.7.7.62). Catalysed by adenosylcobinamide kinase / adenosylcobinamide-phosphate guanylyltransferase: SL103_08420.
Step 6: New starting compound: Dimethylbenzimidazole <=> N1-(5-Phospho-alpha-D-ribosyl)-5,6-dimethylbenzimidazole. Nicotinate D-ribonucleotide + Dimethylbenzimidazole <=> Nicotinate + N1-(5-Phospho-alpha-D-ribosyl)-5,6-dimethylbenzimidazole + H+ (R04148, EC 2.4.2.21). Catalysed by nicotinate-nucleotide--dimethylbenzimidazole phosphoribosyltransferase: SL103_08410, SL103_11735.
Step 7: N1-(5-Phospho-alpha-D-ribosyl)-5,6-dimethylbenzimidazole <=> alpha-Ribazole. N1-(5-Phospho-alpha-D-ribosyl)-5,6-dimethylbenzimidazole + H2O <=> alpha-Ribazole + Orthophosphate (R04594, EC 3.1.3.73). Catalysed by ribonuclease H / adenosylcobalamin/alpha-ribazole phosphatase: SL103_07715.
Step 8: Adenosine-GDP-cobinamide + alpha-Ribazole <=> Cobamide coenzyme. Cobamide coenzyme + GMP <=> Adenosine-GDP-cobinamide + alpha-Ribazole (R05223, EC 2.7.8.26). Catalysed by adenosylcobinamide-GDP ribazoletransferase: SL103_08390.

Gluconeogenesis, oxaloacetate => fructose-6P (module M00003, complete in this genome)
Step 1: Oxaloacetate <=> Phosphoenolpyruvate. GTP + Oxaloacetate <=> GDP + Phosphoenolpyruvate + CO2 (R00431, EC 4.1.1.32). Catalysed by phosphoenolpyruvate carboxykinase (GTP): SL103_30820. Alternatively: ITP + Oxaloacetate <=> IDP + Phosphoenolpyruvate + CO2 (R00726, EC 4.1.1.32). Catalysed by phosphoenolpyruvate carboxykinase (GTP): SL103_30820.
Step 2: Phosphoenolpyruvate <=> 2-Phospho-D-glycerate. Reaction R00658 (SL103_03800), as in step 9 of module M00001.
Step 3: 2-Phospho-D-glycerate <=> 3-Phospho-D-glycerate. Reaction R01518 (SL103_32510), as in step 8 of module M00001.
Step 4: 3-Phospho-D-glycerate <=> 3-Phospho-D-glyceroyl phosphate. Reaction R01512 (SL103_09560), as in step 7 of module M00001.
Step 5: 3-Phospho-D-glyceroyl phosphate <=> D-Glyceraldehyde 3-phosphate. Reaction R01061 (SL103_09555, SL103_26640), as in step 6 of module M00001.
Step 6: D-Glyceraldehyde 3-phosphate <=> Glycerone phosphate. Reaction R01015 (SL103_09565), as in step 5 of module M00001.
Step 7: Glycerone phosphate + D-Glyceraldehyde 3-phosphate <=> D-Fructose 1,6-bisphosphate. Reaction R01068 (SL103_01075, SL103_23845), as in step 4 of module M00001.
Step 8: D-Fructose 1,6-bisphosphate <=> D-Fructose 6-phosphate. D-Fructose 1,6-bisphosphate + H2O <=> D-Fructose 6-phosphate + Orthophosphate (R00762, EC 3.1.3.11). Catalysed by fructose-1,6-bisphosphatase II: SL103_30510.

Heme biosynthesis, bacteria, glutamyl-tRNA => coproporphyrin III => heme (module M00926, complete in this genome)
Step 1: L-Glutamyl-tRNA(Glu) <=> (S)-4-Amino-5-oxopentanoate. L-Glutamyl-tRNA(Glu) + NADPH + H+ <=> (S)-4-Amino-5-oxopentanoate + tRNA(Glu) + NADP+ (R04109, EC 1.2.1.70). Catalysed by glutamyl-tRNA reductase: SL103_01505.
Step 2: (S)-4-Amino-5-oxopentanoate <=> 5-Aminolevulinate. 5-Aminolevulinate <=> (S)-4-Amino-5-oxopentanoate (R02272, EC 5.4.3.8). Catalysed by glutamate-1-semialdehyde 2,1-aminomutase: SL103_01610.
Step 3: 5-Aminolevulinate <=> Porphobilinogen. 2 5-Aminolevulinate <=> Porphobilinogen + 2 H2O (R00036, EC 4.2.1.24). Catalysed by porphobilinogen synthase: SL103_01520.
Step 4: Porphobilinogen <=> Hydroxymethylbilane. 4 Porphobilinogen + H2O <=> Hydroxymethylbilane + 4 Ammonia (R00084, EC 2.5.1.61). Catalysed by hydroxymethylbilane synthase: SL103_01510, SL103_17805.
Step 5: Hydroxymethylbilane <=> Uroporphyrinogen III. Hydroxymethylbilane <=> Uroporphyrinogen III + H2O (R03165, EC 4.2.1.75). Catalysed by uroporphyrinogen-III synthase: SL103_04540; uroporphyrinogen III methyltransferase / synthase: SL103_01515.
Step 6: Uroporphyrinogen III <=> Coproporphyrinogen III. Uroporphyrinogen III <=> Coproporphyrinogen III + 4 CO2 (R03197, EC 4.1.1.37). Catalysed by uroporphyrinogen decarboxylase: SL103_26145.
Step 7: Coproporphyrinogen III <=> Coproporphyrin III. Coproporphyrinogen III + 3 Oxygen <=> Coproporphyrin III + 3 Hydrogen peroxide (R04178, EC 1.3.3.15). Catalysed by protoporphyrinogen/coproporphyrinogen III oxidase: SL103_26120.
Step 8: Coproporphyrin III <=> Fe-coproporphyrin III. Fe-coproporphyrin III + 2 H+ <=> Coproporphyrin III + Fe2+ (R11329, EC 4.99.1.9). Catalysed by protoporphyrin/coproporphyrin ferrochelatase: SL103_26825.
Step 9: Fe-coproporphyrin III <=> Heme. Fe-coproporphyrin III + 2 Hydrogen peroxide <=> Heme + 2 CO2 + 4 H2O (R11522, EC 1.3.98.5). Catalysed by hydrogen peroxide-dependent heme synthase: SL103_26115.

Deoxyribonucleotide biosynthesis, ADP/GDP/CDP/UDP => dATP/dGTP/dCTP/dUTP (module M00053, complete in this genome)
Step 1: ADP <=> dADP. dADP + Thioredoxin disulfide + H2O <=> Thioredoxin + ADP (R02017, EC 1.17.4.1). Catalysed by ribonucleoside-diphosphate reductase alpha chain: SL103_27110, SL103_29680; ribonucleoside-diphosphate reductase beta chain: SL103_29685.
Step 2: dADP <=> dATP. ATP + dADP <=> ADP + dATP (R01137, EC 2.7.4.6). Catalysed by nucleoside-diphosphate kinase: SL103_06040.
Step 3: New starting compound: GDP <=> dGDP. dGDP + Thioredoxin disulfide + H2O <=> GDP + Thioredoxin (R02019, EC 1.17.4.1). Catalysed by ribonucleoside-diphosphate reductase alpha chain: SL103_27110, SL103_29680; ribonucleoside-diphosphate reductase beta chain: SL103_29685.
Step 4: dGDP <=> dGTP. ATP + dGDP <=> ADP + dGTP (R01857, EC 2.7.4.6). Catalysed by nucleoside-diphosphate kinase: SL103_06040.
Step 5: New starting compound: CDP <=> dCDP. dCDP + Thioredoxin disulfide + H2O <=> Thioredoxin + CDP (R02024, EC 1.17.4.1). Catalysed by ribonucleoside-diphosphate reductase alpha chain: SL103_27110, SL103_29680; ribonucleoside-diphosphate reductase beta chain: SL103_29685.
Step 6: dCDP <=> dCTP. ATP + dCDP <=> ADP + dCTP (R02326, EC 2.7.4.6). Catalysed by nucleoside-diphosphate kinase: SL103_06040.
Step 7: New starting compound: UDP <=> dUDP. dUDP + Thioredoxin disulfide + H2O <=> Thioredoxin + UDP (R02018, EC 1.17.4.1). Catalysed by ribonucleoside-diphosphate reductase alpha chain: SL103_27110, SL103_29680; ribonucleoside-diphosphate reductase beta chain: SL103_29685.
Step 8: dUDP <=> dUTP. ATP + dUDP <=> ADP + dUTP (R02331, EC 2.7.4.6). Catalysed by nucleoside-diphosphate kinase: SL103_06040.

Siroheme biosynthesis, glutamyl-tRNA => siroheme (module M00846, complete in this genome)
Step 1: L-Glutamyl-tRNA(Glu) <=> (S)-4-Amino-5-oxopentanoate. Reaction R04109 (SL103_01505), as in step 1 of module M00926.
Step 2: (S)-4-Amino-5-oxopentanoate <=> 5-Aminolevulinate. Reaction R02272 (SL103_01610), as in step 2 of module M00926.
Step 3: 5-Aminolevulinate <=> Porphobilinogen. Reaction R00036 (SL103_01520), as in step 3 of module M00926.
Step 4: Porphobilinogen <=> Hydroxymethylbilane. Reaction R00084 (SL103_01510, SL103_17805), as in step 4 of module M00926.
Step 5: Hydroxymethylbilane <=> Uroporphyrinogen III. Reaction R03165 (SL103_04540, SL103_01515), as in step 5 of module M00926.
Step 6: Uroporphyrinogen III <=> Precorrin 2. 2 S-Adenosyl-L-methionine + Uroporphyrinogen III <=> 2 S-Adenosyl-L-homocysteine + Precorrin 2 (R03194, EC 2.1.1.107). Catalysed by uroporphyrin-III C-methyltransferase / precorrin-2 dehydrogenase / sirohydrochlorin ferrochelatase: SL103_11740; uroporphyrinogen III methyltransferase / synthase: SL103_01515.
Step 7: Precorrin 2 <=> Sirohydrochlorin. Precorrin 2 + NAD+ <=> Sirohydrochlorin + NADH + H+ (R03947, EC 1.3.1.76). Catalysed by uroporphyrin-III C-methyltransferase / precorrin-2 dehydrogenase / sirohydrochlorin ferrochelatase: SL103_11740.
Step 8: Sirohydrochlorin <=> Siroheme. Siroheme + 2 H+ <=> Fe2+ + Sirohydrochlorin (R02864, EC 4.99.1.4). Catalysed by uroporphyrin-III C-methyltransferase / precorrin-2 dehydrogenase / sirohydrochlorin ferrochelatase: SL103_11740.

UDP-MurNAc biosynthesis, Fru-6P => UDP-MurNAc (module M00995, complete in this genome)
Step 1: D-Fructose 6-phosphate <=> D-Glucosamine 6-phosphate. L-Glutamine + D-Fructose 6-phosphate <=> L-Glutamate + D-Glucosamine 6-phosphate (R00768, EC 2.6.1.16). Catalysed by glutamine---fructose-6-phosphate transaminase (isomerizing): SL103_02405, SL103_05375, SL103_15715.
Step 2: D-Glucosamine 6-phosphate <=> alpha-D-Glucosamine 1-phosphate. alpha-D-Glucosamine 1-phosphate <=> D-Glucosamine 6-phosphate (R02060, EC 5.4.2.10). Catalysed by phosphoglucosamine mutase: SL103_02385.
Step 3: alpha-D-Glucosamine 1-phosphate <=> N-Acetyl-alpha-D-glucosamine 1-phosphate. Acetyl-CoA + alpha-D-Glucosamine 1-phosphate <=> CoA + N-Acetyl-alpha-D-glucosamine 1-phosphate (R05332, EC 2.3.1.157). Catalysed by bifunctional UDP-N-acetylglucosamine pyrophosphorylase / glucosamine-1-phosphate N-acetyltransferase: SL103_03675.
Step 4: N-Acetyl-alpha-D-glucosamine 1-phosphate <=> UDP-N-acetyl-alpha-D-glucosamine. UTP + N-Acetyl-alpha-D-glucosamine 1-phosphate <=> Diphosphate + UDP-N-acetyl-alpha-D-glucosamine (R00416, EC 2.7.7.23). Catalysed by bifunctional UDP-N-acetylglucosamine pyrophosphorylase / glucosamine-1-phosphate N-acetyltransferase: SL103_03675.
Step 5: UDP-N-acetyl-alpha-D-glucosamine <=> UDP-N-acetyl-3-(1-carboxyvinyl)-D-glucosamine. Phosphoenolpyruvate + UDP-N-acetyl-alpha-D-glucosamine <=> UDP-N-acetyl-3-(1-carboxyvinyl)-D-glucosamine + Orthophosphate (R00660, EC 2.5.1.7). Catalysed by UDP-N-acetylglucosamine 1-carboxyvinyltransferase: SL103_04580, SL103_26270.
Step 6: UDP-N-acetyl-3-(1-carboxyvinyl)-D-glucosamine <=> UDP-N-acetylmuramate. UDP-N-acetylmuramate + NAD+ <=> UDP-N-acetyl-3-(1-carboxyvinyl)-D-glucosamine + NADH + H+ (R03191, EC 1.3.1.98). Catalysed by UDP-N-acetylmuramate dehydrogenase: SL103_02115. Alternatively: UDP-N-acetylmuramate + NADP+ <=> UDP-N-acetyl-3-(1-carboxyvinyl)-D-glucosamine + NADPH + H+ (R03192, EC 1.3.1.98). Catalysed by UDP-N-acetylmuramate dehydrogenase: SL103_02115.

Ornithine biosynthesis, glutamate => ornithine (module M00028, complete in this genome)
Step 1: L-Glutamate <=> N-Acetyl-L-glutamate. Acetyl-CoA + L-Glutamate <=> CoA + N-Acetyl-L-glutamate (R00259, EC 2.3.1.1). Catalysed by amino-acid N-acetyltransferase: SL103_33250; glutamate N-acetyltransferase / amino-acid N-acetyltransferase: SL103_11625; N-acetylglutamate synthase: SL103_30170.
Step 2: N-Acetyl-L-glutamate <=> N-Acetyl-L-glutamate 5-phosphate. ATP + N-Acetyl-L-glutamate <=> ADP + N-Acetyl-L-glutamate 5-phosphate (R02649, EC 2.7.2.8). Catalysed by acetylglutamate kinase: SL103_03080, SL103_11630.
Step 3: N-Acetyl-L-glutamate 5-phosphate <=> N-Acetyl-L-glutamate 5-semialdehyde. N-Acetyl-L-glutamate 5-semialdehyde + Orthophosphate + NADP+ <=> N-Acetyl-L-glutamate 5-phosphate + NADPH + H+ (R03443, EC 1.2.1.38). Catalysed by N-acetyl-gamma-glutamyl-phosphate reductase: SL103_11620.
Step 4: N-Acetyl-L-glutamate 5-semialdehyde <=> N-Acetylornithine. N-Acetylornithine + 2-Oxoglutarate <=> N-Acetyl-L-glutamate 5-semialdehyde + L-Glutamate (R02283, EC 2.6.1.11). Catalysed by acetylornithine/N-succinyldiaminopimelate aminotransferase: SL103_11635.
Step 5: N-Acetylornithine <=> L-Ornithine. N-Acetylornithine + H2O <=> Acetate + L-Ornithine (R00669, EC 3.5.1.16). Catalysed by acetylornithine deacetylase: SL103_03080. Alternatively: N-Acetylornithine + L-Glutamate <=> L-Ornithine + N-Acetyl-L-glutamate (R02282, EC 2.3.1.35). Catalysed by glutamate N-acetyltransferase / amino-acid N-acetyltransferase: SL103_11625.

NAD biosynthesis, aspartate => quinolinate => NAD (module M00115, complete in this genome)
Step 1: L-Aspartate <=> Iminoaspartate. L-Aspartate + Oxygen <=> Iminoaspartate + Hydrogen peroxide (R00481, EC 1.4.3.16). Catalysed by L-aspartate oxidase: SL103_33280.
Step 2: Iminoaspartate <=> Quinolinate. Quinolinate + 2 H2O + Orthophosphate <=> Iminoaspartate + Glycerone phosphate (R04292, EC 2.5.1.72). Catalysed by quinolinate synthase: SL103_08480.
Step 3: Quinolinate <=> Nicotinate D-ribonucleotide. Nicotinate D-ribonucleotide + Diphosphate + CO2 <=> Quinolinate + 5-Phospho-alpha-D-ribose 1-diphosphate (R03348, EC 2.4.2.19). Catalysed by nicotinate-nucleotide pyrophosphorylase (carboxylating): SL103_33275.
Step 4: Nicotinate D-ribonucleotide <=> Deamino-NAD+. ATP + Nicotinate D-ribonucleotide <=> Diphosphate + Deamino-NAD+ (R03005, EC 2.7.7.18). Catalysed by nicotinate-nucleotide adenylyltransferase: SL103_06155.
Step 5: Deamino-NAD+ <=> NAD+. ATP + Deamino-NAD+ + Ammonia <=> AMP + Diphosphate + NAD+ (R00189, EC 6.3.1.5). Catalysed by NAD+ synthase: SL103_28630. Alternatively: ATP + Deamino-NAD+ + L-Glutamine + H2O <=> AMP + Diphosphate + NAD+ + L-Glutamate (R00257, EC 6.3.5.1). Catalysed by NAD+ synthase (glutamine-hydrolysing): SL103_07980.

Threonine biosynthesis, aspartate => homoserine => threonine (module M00018, complete in this genome)
Step 1: L-Aspartate <=> 4-Phospho-L-aspartate. Reaction R00480 (SL103_34055), as in step 1 of module M00016.
Step 2: 4-Phospho-L-aspartate <=> L-Aspartate 4-semialdehyde. Reaction R02291 (SL103_05895, SL103_34050), as in step 2 of module M00016.
Step 3: L-Aspartate 4-semialdehyde <=> L-Homoserine. L-Homoserine + NAD+ <=> L-Aspartate 4-semialdehyde + NADH + H+ (R01773, EC 1.1.1.3). Catalysed by homoserine dehydrogenase: SL103_29160. Alternatively: L-Homoserine + NADP+ <=> L-Aspartate 4-semialdehyde + NADPH + H+ (R01775, EC 1.1.1.3). Catalysed by homoserine dehydrogenase: SL103_29160.
Step 4: L-Homoserine <=> O-Phospho-L-homoserine. ATP + L-Homoserine <=> ADP + O-Phospho-L-homoserine (R01771, EC 2.7.1.39). Catalysed by homoserine kinase: SL103_29150.
Step 5: O-Phospho-L-homoserine <=> L-Threonine. O-Phospho-L-homoserine + H2O <=> L-Threonine + Orthophosphate (R01466, EC 4.2.3.1). Catalysed by threonine synthase: SL103_29155, SL103_32260.

Purine degradation, xanthine => urea (module M00546, complete in this genome)
Step 1: Xanthine <=> Urate. Xanthine + NAD+ + H2O <=> Urate + NADH + H+ (R02103, EC 1.17.1.4). Catalysed by xanthine dehydrogenase YagR molybdenum-binding subunit: SL103_22185, SL103_25600; xanthine dehydrogenase YagS FAD-binding subunit: SL103_22190, SL103_25605; xanthine dehydrogenase YagT iron-sulfur-binding subunit: SL103_22195, SL103_25610.
Step 2: Urate <=> 5-Hydroxyisourate. Urate + Oxygen + H2O <=> 5-Hydroxyisourate + Hydrogen peroxide (R02106, EC 1.7.3.3). Catalysed by urate oxidase: SL103_25185.
Step 3: 5-Hydroxyisourate <=> 5-Hydroxy-2-oxo-4-ureido-2,5-dihydro-1H-imidazole-5-carboxylate. 5-Hydroxyisourate + H2O <=> 5-Hydroxy-2-oxo-4-ureido-2,5-dihydro-1H-imidazole-5-carboxylate (R06601, EC 3.5.2.17). Catalysed by 5-hydroxyisourate hydrolase: SL103_25190.
Step 4: 5-Hydroxy-2-oxo-4-ureido-2,5-dihydro-1H-imidazole-5-carboxylate <=> (S)-Allantoin. 5-Hydroxy-2-oxo-4-ureido-2,5-dihydro-1H-imidazole-5-carboxylate <=> (S)-Allantoin + CO2 (R06604, EC 4.1.1.97). Catalysed by 2-oxo-4-hydroxy-4-carboxy-5-ureidoimidazoline decarboxylase: SL103_25195, SL103_31360.
Step 5: (S)-Allantoin <=> Allantoate. (S)-Allantoin + H2O <=> Allantoate (R02425, EC 3.5.2.5). Catalysed by allantoinase: SL103_25110.
Step 6: Allantoate <=> Urea. Allantoate + H2O <=> (S)-Ureidoglycolate + Urea (R02422, EC 3.5.3.4). Catalysed by allantoicase: SL103_05880, SL103_25105.

Pyrimidine deoxyribonucleotide biosynthesis, UDP => dTTP (module M00938, complete in this genome)
Step 1: UDP <=> dUDP. Reaction R02018 (SL103_27110, SL103_29680, SL103_29685), as in step 7 of module M00053.
Step 2: dUDP <=> dUTP. Reaction R02331 (SL103_06040), as in step 8 of module M00053.
Step 3: dUTP <=> dUMP. dUTP + H2O <=> dUMP + Diphosphate (R02100, EC 3.6.1.23). Catalysed by dUTP diphosphatase: SL103_26785.
Step 4: dUMP <=> dTMP. 5,10-Methylenetetrahydrofolate + dUMP + NADPH + H+ <=> Tetrahydrofolate + dTMP + NADP+ (R06613, EC 2.1.1.148). Catalysed by thymidylate synthase (FAD): SL103_27400.
Step 5: dTMP <=> dTDP. ATP + dTMP <=> ADP + dTDP (R02094, EC 2.7.4.9). Catalysed by dTMP kinase: SL103_33625.
Step 6: dTDP <=> dTTP. ATP + dTDP <=> ADP + dTTP (R02093, EC 2.7.4.6). Catalysed by nucleoside-diphosphate kinase: SL103_06040.

Adenine ribonucleotide degradation, AMP => Urate (module M00958, complete in this genome)
Step 1: AMP <=> IMP. Reaction R00181.
Step 2: IMP <=> Inosine. IMP + H2O <=> Inosine + Orthophosphate (R01126, EC 3.1.3.5). Catalysed by 5'-nucleotidase: SL103_11675, SL103_32630; 5'-nucleotidase: SL103_05100.
Step 3: From the substrate of step 1: AMP <=> Adenosine. AMP + H2O <=> Adenosine + Orthophosphate (R00183, EC 3.1.3.5). Catalysed by 5'-nucleotidase: SL103_11675, SL103_32630; 5'-nucleotidase: SL103_05100.
Step 4: Adenosine <=> Inosine. Adenosine + H2O <=> Inosine + Ammonia (R01560, EC 3.5.4.4). Catalysed by adenosine deaminase: SL103_02120, SL103_31195; purine-nucleoside/S-methyl-5'-thioadenosine phosphorylase / adenosine deaminase: SL103_08870.
Step 5: Inosine <=> Hypoxanthine. Inosine + Orthophosphate <=> Hypoxanthine + alpha-D-Ribose 1-phosphate (R01863, EC 2.4.2.1). Catalysed by purine-nucleoside phosphorylase: SL103_31115; purine-nucleoside/S-methyl-5'-thioadenosine phosphorylase / adenosine deaminase: SL103_08870.
Step 6: Hypoxanthine <=> Xanthine. Hypoxanthine + NAD+ + H2O <=> Xanthine + NADH + H+ (R01768, EC 1.17.1.4). Catalysed by xanthine dehydrogenase YagR molybdenum-binding subunit: SL103_22185, SL103_25600; xanthine dehydrogenase YagS FAD-binding subunit: SL103_22190, SL103_25605; xanthine dehydrogenase YagT iron-sulfur-binding subunit: SL103_22195, SL103_25610.
Step 7: Xanthine <=> Urate. Reaction R02103 (SL103_22185, SL103_25600, SL103_22190, SL103_25605, SL103_22195, SL103_25610), as in step 1 of module M00546.

Menaquinone biosynthesis, futalosine pathway (module M00930, complete in this genome)
Step 1: Chorismate <=> 3-[(1-Carboxyvinyl)oxy]benzoate. Chorismate <=> 3-[(1-Carboxyvinyl)oxy]benzoate + H2O (R10666, EC 4.2.1.151). Catalysed by chorismate dehydratase: SL103_01790.
Step 2: 3-[(1-Carboxyvinyl)oxy]benzoate <=> 6-Amino-6-deoxyfutalosine. S-Adenosyl-L-methionine + 3-[(1-Carboxyvinyl)oxy]benzoate + H2O <=> 6-Amino-6-deoxyfutalosine + L-Methionine + HCO3- (R10667, EC 2.5.1.120). Catalysed by aminodeoxyfutalosine synthase: SL103_01690.
Step 3: 6-Amino-6-deoxyfutalosine <=> Futalosine. 6-Amino-6-deoxyfutalosine + H2O <=> Futalosine + Ammonia (R10695, EC 3.5.4.40). Catalysed by aminodeoxyfutalosine deaminase: SL103_27695.
Step 4: Futalosine <=> Dehypoxanthine futalosine. Futalosine + H2O <=> Dehypoxanthine futalosine + Hypoxanthine (R08587, EC 3.2.2.26). Catalysed by futalosine hydrolase: SL103_32125.
Step 5: Dehypoxanthine futalosine <=> Cyclic dehypoxanthine futalosine. Dehypoxanthine futalosine + S-Adenosyl-L-methionine <=> Cyclic dehypoxanthine futalosine + 5'-Deoxyadenosine + L-Methionine (R08588, EC 1.21.98.1). Catalysed by cyclic dehypoxanthinyl futalosine synthase: SL103_01805.
Step 6: Cyclic dehypoxanthine futalosine <=> 1,4-Dihydroxy-6-naphthoate. Cyclic dehypoxanthine futalosine <=> 1,4-Dihydroxy-6-naphthoate + Glycerone (R08589, EC 4.1.99.29). Catalysed by 5,8-dihydroxy-2-naphthoate synthase: SL103_32130.

Ornithine-ammonia cycle (module M00978, complete in this genome)
Step 1: Ammonia <=> L-Glutamine. ATP + L-Glutamate + Ammonia <=> ADP + Orthophosphate + L-Glutamine (R00253, EC 6.3.1.2). Catalysed by glutamine synthetase: SL103_08015, SL103_08185, SL103_08300, SL103_11445, SL103_23410.
Step 2: L-Glutamine <=> Carbamoyl phosphate. 2 ATP + L-Glutamine + HCO3- + H2O <=> 2 ADP + Orthophosphate + L-Glutamate + Carbamoyl phosphate (R00575, EC 6.3.5.5). Catalysed by carbamoyl-phosphate synthase large subunit: SL103_12120; carbamoyl-phosphate synthase small subunit: SL103_12115.
Step 3: Carbamoyl phosphate <=> L-Citrulline. Carbamoyl phosphate + L-Ornithine <=> Orthophosphate + L-Citrulline (R01398, EC 2.1.3.3). Catalysed by ornithine carbamoyltransferase: SL103_26375.
Step 4: L-Citrulline <=> N-(L-Arginino)succinate. ATP + L-Citrulline + L-Aspartate <=> AMP + Diphosphate + N-(L-Arginino)succinate (R01954, EC 6.3.4.5). Catalysed by argininosuccinate synthase: SL103_11655, SL103_18215.
Step 5: N-(L-Arginino)succinate <=> L-Arginine. N-(L-Arginino)succinate <=> Fumarate + L-Arginine (R01086, EC 4.3.2.1). Catalysed by argininosuccinate lyase: SL103_11660.
Step 6: L-Arginine <=> CO2 + Ammonia. L-Arginine + 2 H2O <=> L-Ornithine + CO2 + 2 Ammonia (R13308, EC 3.5.3.27). Catalysed by arginine dihydrolase: SL103_34400.

Guanine ribonucleotide biosynthesis, IMP => GDP,GTP (module M00050, complete in this genome)
Step 1: IMP <=> Xanthosine 5'-phosphate. IMP + NAD+ + H2O <=> Xanthosine 5'-phosphate + NADH + H+ (R01130, EC 1.1.1.205). Catalysed by IMP dehydrogenase: SL103_02530, SL103_02535.
Step 2: Xanthosine 5'-phosphate <=> GMP. ATP + Xanthosine 5'-phosphate + Ammonia <=> AMP + Diphosphate + GMP (R01230, EC 6.3.5.2). Catalysed by GMP synthase (glutamine-hydrolysing): SL103_31815. Alternatively: ATP + Xanthosine 5'-phosphate + L-Glutamine + H2O <=> AMP + Diphosphate + GMP + L-Glutamate (R01231, EC 6.3.5.2). Catalysed by GMP synthase (glutamine-hydrolysing): SL103_31815.
Step 3: GMP <=> GDP. ATP + GMP <=> ADP + GDP (R00332, EC 2.7.4.8). Catalysed by guanylate kinase: SL103_12140.
Step 4: GDP <=> GTP. ATP + GDP <=> ADP + GTP (R00330, EC 2.7.4.6). Catalysed by nucleoside-diphosphate kinase: SL103_06040.

Pyrimidine ribonucleotide biosynthesis, UMP => UDP/UTP,CDP/CTP (module M00052, complete in this genome)
Step 1: UMP <=> UDP. ATP + UMP <=> ADP + UDP (R00158, EC 2.7.4.22). Catalysed by uridylate kinase: SL103_27785.
Step 2: UDP <=> UTP. ATP + UDP <=> ADP + UTP (R00156, EC 2.7.4.6). Catalysed by nucleoside-diphosphate kinase: SL103_06040.
Step 3: UTP <=> CTP. ATP + UTP + Ammonia <=> ADP + Orthophosphate + CTP (R00571, EC 6.3.4.2). Catalysed by CTP synthase: SL103_10390. Alternatively: ATP + UTP + L-Glutamine + H2O <=> ADP + Orthophosphate + CTP + L-Glutamate (R00573, EC 6.3.4.2). Catalysed by CTP synthase: SL103_10390.
Step 4: CTP <=> CDP. ATP + CDP <=> ADP + CTP (R00570, EC 2.7.4.6). Catalysed by nucleoside-diphosphate kinase: SL103_06040.

Ectoine biosynthesis, aspartate => ectoine (module M00033, complete in this genome)
Step 1: L-Aspartate <=> 4-Phospho-L-aspartate. Reaction R00480 (SL103_34055), as in step 1 of module M00016.
Step 2: 4-Phospho-L-aspartate <=> L-Aspartate 4-semialdehyde. Reaction R02291 (SL103_05895, SL103_34050), as in step 2 of module M00016.
Step 3: L-Aspartate 4-semialdehyde <=> L-2,4-Diaminobutanoate. L-Glutamate + L-Aspartate 4-semialdehyde <=> 2-Oxoglutarate + L-2,4-Diaminobutanoate (R06977, EC 2.6.1.76). Catalysed by diaminobutyrate-2-oxoglutarate transaminase: SL103_09840, SL103_27145.
Step 4: L-2,4-Diaminobutanoate <=> N(gamma)-Acetyldiaminobutyrate. L-2,4-Diaminobutanoate + Acetyl-CoA <=> N(gamma)-Acetyldiaminobutyrate + CoA (R06978, EC 2.3.1.178). Catalysed by L-2,4-diaminobutyric acid acetyltransferase: SL103_09845.
Step 5: N(gamma)-Acetyldiaminobutyrate <=> Ectoine. N(gamma)-Acetyldiaminobutyrate <=> H2O + Ectoine (R06979, EC 4.2.1.108). Catalysed by L-ectoine synthase: ectC (SL103_09835).

Pantothenate biosynthesis, valine/L-aspartate => pantothenate (module M00119, complete in this genome)
Step 1: L-Valine <=> 3-Methyl-2-oxobutanoic acid. Reaction R01214 (SL103_11800, SL103_28245), as in step 5 of module M00019.
Step 2: 3-Methyl-2-oxobutanoic acid <=> 2-Dehydropantoate. 5,10-Methylenetetrahydrofolate + 3-Methyl-2-oxobutanoic acid + H2O <=> Tetrahydrofolate + 2-Dehydropantoate (R01226, EC 2.1.2.11). Catalysed by 3-methyl-2-oxobutanoate hydroxymethyltransferase: SL103_07955.
Step 3: 2-Dehydropantoate <=> (R)-Pantoate. (R)-Pantoate + NADP+ <=> 2-Dehydropantoate + NADPH + H+ (R02472, EC 1.1.1.169). Catalysed by 2-dehydropantoate 2-reductase: SL103_05565, SL103_17655.
Step 4: New starting compound: L-Aspartate <=> beta-Alanine. L-Aspartate <=> beta-Alanine + CO2 (R00489, EC 4.1.1.11, 4.1.1.15). Catalysed by aspartate 1-decarboxylase: SL103_16700; glutamate decarboxylase: SL103_33455.
Step 5: (R)-Pantoate + beta-Alanine <=> Pantothenate. ATP + (R)-Pantoate + beta-Alanine <=> AMP + Diphosphate + Pantothenate (R02473, EC 6.3.2.1). Catalysed by pantoate--beta-alanine ligase: SL103_33285.

Coenzyme A biosynthesis, pantothenate => CoA (module M00120, complete in this genome)
Step 1: Pantothenate <=> D-4'-Phosphopantothenate. ATP + Pantothenate <=> ADP + D-4'-Phosphopantothenate (R03018, EC 2.7.1.33). Catalysed by type I pantothenate kinase: SL103_02395; type III pantothenate kinase: SL103_33270.
Step 2: D-4'-Phosphopantothenate <=> (R)-4'-Phosphopantothenoyl-L-cysteine. CTP + D-4'-Phosphopantothenate + L-Cysteine <=> CMP + Diphosphate + (R)-4'-Phosphopantothenoyl-L-cysteine (R04231, EC 6.3.2.5). Catalysed by phosphopantothenoylcysteine decarboxylase / phosphopantothenate---cysteine ligase: SL103_12150.
Step 3: (R)-4'-Phosphopantothenoyl-L-cysteine <=> Pantetheine 4'-phosphate. (R)-4'-Phosphopantothenoyl-L-cysteine <=> Pantetheine 4'-phosphate + CO2 (R03269, EC 4.1.1.36). Catalysed by phosphopantothenoylcysteine decarboxylase / phosphopantothenate---cysteine ligase: SL103_12150.
Step 4: Pantetheine 4'-phosphate <=> Dephospho-CoA. ATP + Pantetheine 4'-phosphate <=> Diphosphate + Dephospho-CoA (R03035, EC 2.7.7.3). Catalysed by pantetheine-phosphate adenylyltransferase: SL103_28000.
Step 5: Dephospho-CoA <=> CoA. ATP + Dephospho-CoA <=> ADP + CoA (R00130, EC 2.7.1.24). Catalysed by dephospho-CoA kinase: SL103_09365.

Biotin biosynthesis, pimeloyl-ACP/CoA => biotin (module M00123, complete in this genome)
Step 1: Pimeloyl-[acyl-carrier protein] <=> 8-Amino-7-oxononanoate. Pimeloyl-[acyl-carrier protein] + L-Alanine <=> 8-Amino-7-oxononanoate + Acyl-carrier protein + CO2 (R10124, EC 2.3.1.47). Catalysed by 8-amino-7-oxononanoate synthase: SL103_20850, SL103_22220.
Step 2: New starting compound: Pimeloyl-CoA <=> 8-Amino-7-oxononanoate. Pimeloyl-CoA + L-Alanine <=> 8-Amino-7-oxononanoate + CoA + CO2 (R03210, EC 2.3.1.47). Catalysed by 8-amino-7-oxononanoate synthase: SL103_20850, SL103_22220.
Step 3: 8-Amino-7-oxononanoate <=> 7,8-Diaminononanoate. S-Adenosyl-L-methionine + 8-Amino-7-oxononanoate <=> S-Adenosyl-4-methylthio-2-oxobutanoate + 7,8-Diaminononanoate (R03231, EC 2.6.1.62). Catalysed by adenosylmethionine---8-amino-7-oxononanoate aminotransferase: SL103_20860, SL103_22240.
Step 4: 7,8-Diaminononanoate <=> Dethiobiotin. ATP + 7,8-Diaminononanoate + CO2 <=> ADP + Orthophosphate + Dethiobiotin (R03182, EC 6.3.3.3). Catalysed by dethiobiotin synthetase: SL103_20865, SL103_22235.
Step 5: Dethiobiotin <=> Biotin. Dethiobiotin + Sulfur donor + 2 S-Adenosyl-L-methionine + 2 e- + 2 H+ <=> Biotin + 2 L-Methionine + 2 5'-Deoxyadenosine (R01078, EC 2.8.1.6). Catalysed by biotin synthase: SL103_20855, SL103_22230.

Assimilatory sulfate reduction, sulfate => H2S (module M00176, complete in this genome)
Step 1: Sulfate <=> Adenylyl sulfate. ATP + Sulfate <=> Diphosphate + Adenylyl sulfate (R00529, EC 2.7.7.4). Catalysed by sulfate adenylyltransferase subunit 1: SL103_25790; sulfate adenylyltransferase subunit 2: SL103_25785.
Step 2: Adenylyl sulfate <=> 3'-Phosphoadenylyl sulfate. ATP + Adenylyl sulfate <=> ADP + 3'-Phosphoadenylyl sulfate (R00509, EC 2.7.1.25). Catalysed by adenylylsulfate kinase: SL103_25780.
Step 3: 3'-Phosphoadenylyl sulfate <=> Sulfite. Thioredoxin + 3'-Phosphoadenylyl sulfate <=> Thioredoxin disulfide + Sulfite + Adenosine 3',5'-bisphosphate (R02021, EC 1.8.4.8). Catalysed by phosphoadenosine phosphosulfate reductase: SL103_25775.
Step 4: Sulfite <=> Hydrogen sulfide. Hydrogen sulfide + 3 NADP+ + 3 H2O <=> Sulfite + 3 NADPH + 3 H+ (R00858, EC 1.8.1.2). Catalysed by sulfite reductase (NADPH) flavoprotein alpha-component: SL103_13305. Alternatively: Hydrogen sulfide + 6 Oxidized ferredoxin + 3 H2O <=> Sulfite + 6 Reduced ferredoxin + 6 H+ (R00859, EC 1.8.7.1). Catalysed by sulfite reductase (ferredoxin): SL103_25765.

GDP-D-Rha4N biosynthesis, Fru-6P => GDP-D-Rha4N (module M01006, complete in this genome)
Step 1: D-Fructose 6-phosphate <=> D-Mannose 6-phosphate. D-Mannose 6-phosphate <=> D-Fructose 6-phosphate (R00772, EC 5.3.1.8). Catalysed by mannose-6-phosphate isomerase: SL103_04220.
Step 2: D-Mannose 6-phosphate <=> D-Mannose 1-phosphate (R01818, EC 5.4.2.8). Catalysed by phosphomannomutase: SL103_04205, SL103_31120; mannose-1-phosphate guanylyltransferase / phosphomannomutase: SL103_13740.
Step 3: D-Mannose 1-phosphate <=> GDP-mannose. GTP + D-Mannose 1-phosphate <=> Diphosphate + GDP-mannose (R00885, EC 2.7.7.13). Catalysed by mannose-1-phosphate guanylyltransferase: SL103_04155; mannose-1-phosphate guanylyltransferase / phosphomannomutase: SL103_13740.
Step 4: GDP-mannose <=> GDP-4-dehydro-6-deoxy-D-mannose. GDP-mannose <=> GDP-4-dehydro-6-deoxy-D-mannose + H2O (R00888, EC 4.2.1.47). Catalysed by GDPmannose 4,6-dehydratase: SL103_19545.
